A KEGG organism pathway
Organism: Sulfurimonas diazotrophicus (Prokaryotes > Bacteria > Campylobacterota > Sulfurimonas)
Derived from the reference map by orthology, which does not show that the pathway is active here.
Only part of this genome's gene assignments is listed here.

## Reaction sequence 1 (genes listed for only part of it)
1) Acetyl-CoA <=> Pyruvate. 2 Reduced ferredoxin + Acetyl-CoA + CO2 + 2 H+ <=> 2 Oxidized ferredoxin + Pyruvate + CoA (R01196, EC 1.2.7.1). Catalysed by pyruvate-ferredoxin/flavodoxin oxidoreductase: nifJ (WCY31_10280). Alternatively: Pyruvate + CoA + Oxidized flavodoxin <=> Acetyl-CoA + CO2 + Reduced flavodoxin (R10866, EC 1.2.8.1). Catalysed by pyruvate-ferredoxin/flavodoxin oxidoreductase: nifJ.
2) Pyruvate <=> Phosphoenolpyruvate. Reaction R00199 or R00206.
3) Phosphoenolpyruvate <=> Oxaloacetate. Reaction R00345.
4) Oxaloacetate <=> (S)-Malate. (S)-Malate + NAD+ <=> Oxaloacetate + NADH + H+ (R00342, EC 1.1.1.37). Catalysed by malate dehydrogenase: mdh (WCY31_06570).
5) (S)-Malate <=> Fumarate. (S)-Malate <=> Fumarate + H2O (R01082, EC 4.2.1.2). Catalysed by fumarate hydratase, class II: fumC (WCY31_06565).
6) Fumarate <=> Succinate. Quinone + Succinate <=> Hydroquinone + Fumarate (R02164, EC 1.3.5.1). Catalysed by succinate dehydrogenase flavoprotein subunit: sdhA (WCY31_06075); succinate dehydrogenase iron-sulfur subunit: sdhB (WCY31_06070).
7) Succinate <=> Succinyl-CoA. ATP + Succinate + CoA <=> ADP + Orthophosphate + Succinyl-CoA (R00405, EC 6.2.1.5). Catalysed by succinyl-CoA synthetase alpha subunit: sucD (WCY31_06555); succinyl-CoA synthetase beta subunit: sucC (WCY31_06560).
8) Succinyl-CoA <=> 2-Oxoglutarate. Reaction R01197.
9) 2-Oxoglutarate <=> Isocitrate. Reaction R00267.
10) Isocitrate <=> cis-Aconitate. Isocitrate <=> cis-Aconitate + H2O (R01900, EC 4.2.1.3). Catalysed by aconitate hydratase 2 / 2-methylisocitrate dehydratase: acnB (WCY31_05230).
11) cis-Aconitate <=> Citrate. Citrate <=> cis-Aconitate + H2O (R01325, EC 4.2.1.3). Catalysed by aconitate hydratase 2 / 2-methylisocitrate dehydratase: acnB.
12) Citrate <=> (3S)-Citryl-CoA. Reaction R01322.
13) (3S)-Citryl-CoA <=> Oxaloacetate + Acetyl-CoA. Reaction R00354.

## Reaction sequence 2 (genes listed for only part of it)
1) D-Fructose 6-phosphate + D-Glyceraldehyde 3-phosphate <=> D-Erythrose 4-phosphate + D-Xylulose 5-phosphate (R01067, EC 2.2.1.1). Catalysed by transketolase: tkt (WCY31_11660).
2) D-Erythrose 4-phosphate + D-Fructose 6-phosphate <=> Sedoheptulose 7-phosphate + D-Glyceraldehyde 3-phosphate. Reaction R08575.
3) Sedoheptulose 7-phosphate + D-Glyceraldehyde 3-phosphate <=> D-Ribose 5-phosphate + D-Xylulose 5-phosphate (R01641, EC 2.2.1.1). Catalysed by transketolase: tkt.
4) D-Xylulose 5-phosphate <=> D-Ribulose 5-phosphate. D-Ribulose 5-phosphate <=> D-Xylulose 5-phosphate (R01529, EC 5.1.3.1). Catalysed by ribulose-phosphate 3-epimerase: rpe (WCY31_02225).
5) D-Ribulose 5-phosphate <=> D-Ribose 5-phosphate. D-Ribose 5-phosphate <=> D-Ribulose 5-phosphate (R01056, EC 5.3.1.6). Catalysed by ribose 5-phosphate isomerase B: rpiB (WCY31_06155).

## Reaction sequence 3
1) beta-D-Glucose 6-phosphate <=> D-Glucono-1,5-lactone 6-phosphate. beta-D-Glucose 6-phosphate + NADP+ <=> D-Glucono-1,5-lactone 6-phosphate + NADPH + H+ (R02736, EC 1.1.1.363, 1.1.1.49). Catalysed by glucose-6-phosphate 1-dehydrogenase: zwf (WCY31_00055).
2) D-Glucono-1,5-lactone 6-phosphate <=> 6-Phospho-D-gluconate. D-Glucono-1,5-lactone 6-phosphate + H2O <=> 6-Phospho-D-gluconate (R02035, EC 3.1.1.31). Catalysed by 6-phosphogluconolactonase: pgl (WCY31_00060).
3) 6-Phospho-D-gluconate <=> 2-Dehydro-3-deoxy-6-phospho-D-gluconate. 6-Phospho-D-gluconate <=> 2-Dehydro-3-deoxy-6-phospho-D-gluconate + H2O (R02036, EC 4.2.1.12). Catalysed by phosphogluconate dehydratase: edd (WCY31_00065).
4) 2-Dehydro-3-deoxy-6-phospho-D-gluconate <=> D-Glyceraldehyde 3-phosphate + Pyruvate (R05605, EC 4.1.2.14). Catalysed by 2-dehydro-3-deoxyphosphogluconate aldolase / (4S)-4-hydroxy-2-oxoglutarate aldolase: eda (WCY31_00070).

## Reaction sequence 4 (genes listed for only part of it)
1) Sulfate <=> Adenylyl sulfate. ATP + Sulfate <=> Diphosphate + Adenylyl sulfate (R00529, EC 2.7.7.4). Catalysed by sulfate adenylyltransferase subunit 1: cysN (WCY31_11415), cysN (WCY31_12620); sulfate adenylyltransferase subunit 2: cysD (WCY31_11420), cysD (WCY31_12625); sulfate adenylyltransferase: WCY31_09885.
2) Adenylyl sulfate <=> 3'-Phosphoadenylyl sulfate. ATP + Adenylyl sulfate <=> ADP + 3'-Phosphoadenylyl sulfate (R00509, EC 2.7.1.25). Catalysed by adenylylsulfate kinase: cysC (WCY31_11405).
3) 3'-Phosphoadenylyl sulfate <=> Sulfite. Reaction R02021.
4) Sulfite <=> Hydrogen sulfide. Reaction R00858 or R00859.

## Reaction sequence 5 (genes listed for only part of it)
1) beta-D-Glucose 6-phosphate <=> D-Glucono-1,5-lactone 6-phosphate. Reaction R02736 (zwf), as in step 1 of reaction sequence 3. Alternatively: beta-D-Glucose 6-phosphate + NAD+ <=> D-Glucono-1,5-lactone 6-phosphate + NADH + H+ (R10907, EC 1.1.1.363). Catalysed by glucose-6-phosphate 1-dehydrogenase: zwf.
2) D-Glucono-1,5-lactone 6-phosphate <=> 6-Phospho-D-gluconate. Reaction R02035 (pgl), as in step 2 of reaction sequence 3.
3) 6-Phospho-D-gluconate <=> D-Ribulose 5-phosphate. Reaction R01528 or R10221.
4) D-Ribulose 5-phosphate <=> D-Xylulose 5-phosphate. Reaction R01529 (rpe), as in step 4 of reaction sequence 2.
5) From the product of step 3: D-Ribulose 5-phosphate <=> D-Ribose 5-phosphate. Reaction R01056 (rpiB), as in step 5 of reaction sequence 2.
6) D-Ribose 5-phosphate + D-Xylulose 5-phosphate <=> Sedoheptulose 7-phosphate + D-Glyceraldehyde 3-phosphate. Reaction R01641 (tkt), as in step 3 of reaction sequence 2.
7) Sedoheptulose 7-phosphate + D-Glyceraldehyde 3-phosphate <=> D-Erythrose 4-phosphate + D-Fructose 6-phosphate. Reaction R08575.
8) D-Erythrose 4-phosphate + D-Xylulose 5-phosphate <=> D-Fructose 6-phosphate + D-Glyceraldehyde 3-phosphate. Reaction R01067 (tkt), as in step 1 of reaction sequence 2.
9) D-Fructose 6-phosphate <=> alpha-D-Glucose 6-phosphate. Reaction R13199.
10) alpha-D-Glucose 6-phosphate <=> beta-D-Glucose 6-phosphate (R02739, EC 5.1.3.15). Catalysed by glucose-6-phosphate 1-epimerase: WCY31_08795.

## Further reactions
Acetyl-CoA <=> Malonyl-CoA. ATP + Acetyl-CoA + HCO3- <=> ADP + Orthophosphate + Malonyl-CoA (R00742, EC 6.4.1.2). Catalysed by acetyl-CoA carboxylase carboxyl transferase subunit beta: accD (WCY31_05480); acetyl-CoA carboxylase biotin carboxyl carrier protein: accB (WCY31_12205).
2-Oxoglutarate <=> L-Glutamate. L-Glutamate + NADP+ + H2O <=> 2-Oxoglutarate + Ammonia + NADPH + H+ (R00248, EC 1.4.1.13). Catalysed by glutamate synthase (NADPH) large chain: gltB (WCY31_05470).
3-Phospho-D-glyceroyl phosphate <=> D-Glyceraldehyde 3-phosphate. D-Glyceraldehyde 3-phosphate + Orthophosphate + NAD+ <=> 3-Phospho-D-glyceroyl phosphate + NADH + H+ (R01061, EC 1.2.1.12). Catalysed by glyceraldehyde 3-phosphate dehydrogenase (phosphorylating): gap (WCY31_10295).
D-Glyceraldehyde 3-phosphate + Glycerone phosphate <=> D-Fructose 1,6-bisphosphate. D-Fructose 1,6-bisphosphate <=> Glycerone phosphate + D-Glyceraldehyde 3-phosphate (R01068, EC 4.1.2.13). Catalysed by fructose-bisphosphate aldolase, class II: fbaA (WCY31_07240).
D-Erythrose 4-phosphate + Glycerone phosphate <=> Sedoheptulose 1,7-bisphosphate. Sedoheptulose 1,7-bisphosphate <=> Glycerone phosphate + D-Erythrose 4-phosphate (R01829, EC 4.1.2.13). Catalysed by fructose-bisphosphate aldolase, class II: fbaA.
2-Phospho-D-glycerate <=> Phosphoenolpyruvate. 2-Phospho-D-glycerate <=> Phosphoenolpyruvate + H2O (R00658, EC 4.2.1.11). Catalysed by enolase 1/2/3: eno (WCY31_00900).
Acetyl phosphate <=> Acetyl-CoA. Acetyl-CoA + Orthophosphate <=> CoA + Acetyl phosphate (R00230, EC 2.3.1.8). Catalysed by phosphate acetyltransferase: pta (WCY31_00660).
Acetate <=> Acetyl-CoA. ATP + Acetate + CoA <=> AMP + Diphosphate + Acetyl-CoA (R00235, EC 6.2.1.1). Catalysed by acetyl-CoA synthetase: acs (WCY31_09305).
10-Formyltetrahydrofolate <=> 5,10-Methenyltetrahydrofolate. 5,10-Methenyltetrahydrofolate + H2O <=> 10-Formyltetrahydrofolate + H+ (R01655, EC 3.5.4.9). Catalysed by methylenetetrahydrofolate dehydrogenase (NADP+) / methenyltetrahydrofolate cyclohydrolase: folD (WCY31_06170).
5,10-Methenyltetrahydrofolate <=> 5,10-Methylenetetrahydrofolate. 5,10-Methylenetetrahydrofolate + NADP+ <=> 5,10-Methenyltetrahydrofolate + NADPH (R01220, EC 1.5.1.5). Catalysed by methylenetetrahydrofolate dehydrogenase (NADP+) / methenyltetrahydrofolate cyclohydrolase: folD.
(2R)-O-Phospho-3-sulfolactate <=> (2R)-3-Sulfolactate. (2R)-O-Phospho-3-sulfolactate + H2O <=> (2R)-3-Sulfolactate + Orthophosphate (R05789, EC 3.1.3.71). Catalysed by 2-phosphosulfolactate phosphatase: WCY31_05630.
(2R)-3-Sulfolactate <=> 3-Sulfopyruvate. (2R)-3-Sulfolactate + NAD+ <=> 3-Sulfopyruvate + NADH + H+ (R07136, EC 1.1.1.37). Catalysed by malate dehydrogenase: mdh.
Oxaloacetate <=> Phosphoenolpyruvate. ATP + Oxaloacetate <=> ADP + Phosphoenolpyruvate + CO2 (R00341, EC 4.1.1.49). Catalysed by phosphoenolpyruvate carboxykinase (ATP): pckA (WCY31_02940).
Thiosulfate <=> Sulfate. Thiosulfate + 5 H2O + 8 Ferricytochrome c <=> 2 Sulfate + 8 Ferrocytochrome c + 10 H+ (R10151). Catalysed by L-cysteine S-thiosulfotransferase: soxA (WCY31_03745); sulfane dehydrogenase subunit SoxC: soxC (WCY31_12400); sulfur-oxidizing protein SoxZ: soxZ (WCY31_02600), soxZ (WCY31_03750), soxZ (WCY31_12415).
(Z)-But-2-ene-1,2,3-tricarboxylate <=> (2S,3R)-3-Hydroxybutane-1,2,3-tricarboxylate. (2S,3R)-3-Hydroxybutane-1,2,3-tricarboxylate <=> (Z)-But-2-ene-1,2,3-tricarboxylate + H2O (R04425, EC 4.2.1.99). Catalysed by aconitate hydratase 2 / 2-methylisocitrate dehydratase: acnB.
Acetylene <=> Ethylene. Acetylene + Reduced ferredoxin + 2 H+ + ATP + H2O <=> Ethylene + Oxidized ferredoxin + ADP + Orthophosphate (R05496, EC 1.18.6.1). Catalysed by nitrogenase molybdenum-iron protein alpha chain: nifD (WCY31_08010); nitrogenase iron protein NifH: nifH (WCY31_08020).
L-Glutamate <=> L-Glutamine. 2 L-Glutamate + NADP+ <=> L-Glutamine + 2-Oxoglutarate + NADPH + H+ (R00114, EC 1.4.1.13). Catalysed by glutamate synthase (NADPH) large chain: gltB.
L-Glutamate <=> L-Glutamyl-tRNA(Glu). tRNA(Glu) + L-Glutamate + ATP <=> L-Glutamyl-tRNA(Glu) + Diphosphate + AMP (R05578, EC 6.1.1.17). Catalysed by glutamyl-tRNA synthetase: gltX (WCY31_06475), gltX (WCY31_12240).
L-Glutamyl-tRNA(Glu) <=> (S)-4-Amino-5-oxopentanoate. L-Glutamyl-tRNA(Glu) + NADPH + H+ <=> (S)-4-Amino-5-oxopentanoate + tRNA(Glu) + NADP+ (R04109, EC 1.2.1.70). Catalysed by glutamyl-tRNA reductase: hemA (WCY31_04600).
(S)-4-Amino-5-oxopentanoate <=> 5-Aminolevulinate. 5-Aminolevulinate <=> (S)-4-Amino-5-oxopentanoate (R02272, EC 5.4.3.8). Catalysed by glutamate-1-semialdehyde 2,1-aminomutase: hemL (WCY31_06195).
5-Aminolevulinate <=> Porphobilinogen. 2 5-Aminolevulinate <=> Porphobilinogen + 2 H2O (R00036, EC 4.2.1.24). Catalysed by porphobilinogen synthase: hemB (WCY31_03065).
Porphobilinogen <=> Hydroxymethylbilane. 4 Porphobilinogen + H2O <=> Hydroxymethylbilane + 4 Ammonia (R00084, EC 2.5.1.61). Catalysed by hydroxymethylbilane synthase: hemC (WCY31_04620).
Uroporphyrinogen III <=> Precorrin 2. 2 S-Adenosyl-L-methionine + Uroporphyrinogen III <=> 2 S-Adenosyl-L-homocysteine + Precorrin 2 (R03194, EC 2.1.1.107). Catalysed by uroporphyrin-III C-methyltransferase / precorrin-2 dehydrogenase / sirohydrochlorin ferrochelatase: cobA (WCY31_03540), cobA (WCY31_12605).
Precorrin 2 <=> Sirohydrochlorin. Precorrin 2 + NAD+ <=> Sirohydrochlorin + NADH + H+ (R03947, EC 1.3.1.76). Catalysed by uroporphyrin-III C-methyltransferase / precorrin-2 dehydrogenase / sirohydrochlorin ferrochelatase: cobA.
3-Phospho-D-glycerate <=> 3-Phosphonooxypyruvate. 3-Phospho-D-glycerate + NAD+ <=> 3-Phosphonooxypyruvate + NADH + H+ (R01513, EC 1.1.1.95). Catalysed by D-3-phosphoglycerate dehydrogenase / 2-oxoglutarate reductase: serA (WCY31_04670).
L-Serine <=> O-Acetyl-L-serine. L-Serine + Acetyl-CoA <=> O-Acetyl-L-serine + CoA (R00586, EC 2.3.1.30). Catalysed by serine O-acetyltransferase: cysE (WCY31_05005).
Hydrogen sulfide + O-Acetyl-L-serine <=> Acetate + L-Cysteine. O-Acetyl-L-serine + Hydrogen sulfide <=> L-Cysteine + Acetate (R00897, EC 2.5.1.47). Catalysed by cysteine synthase: cysK (WCY31_02345), cysK (WCY31_12640).
2-Phospho-D-glycerate <=> 3-Phospho-D-glycerate (R01518, EC 5.4.2.12). Catalysed by 2,3-bisphosphoglycerate-independent phosphoglycerate mutase: gpmI (WCY31_02190).
L-Aspartate 4-semialdehyde <=> (2S,4S)-4-Hydroxy-2,3,4,5-tetrahydrodipicolinate. L-Aspartate 4-semialdehyde + Pyruvate <=> (2S,4S)-4-Hydroxy-2,3,4,5-tetrahydrodipicolinate + H2O (R10147, EC 4.3.3.7). Catalysed by 4-hydroxy-tetrahydrodipicolinate synthase: dapA (WCY31_04215).
Ammonia <=> L-Glutamine. ATP + L-Glutamate + Ammonia <=> ADP + Orthophosphate + L-Glutamine (R00253, EC 6.3.1.2). Catalysed by glutamine synthetase: glnA (WCY31_02125).
3'-Phosphoadenylyl sulfate <=> Adenylyl sulfate. 3'-Phosphoadenylyl sulfate + H2O <=> Adenylyl sulfate + Orthophosphate (R00508, EC 3.1.3.7). Catalysed by 3'(2'), 5'-bisphosphate nucleotidase: cysQ (WCY31_11400).
Methanethiol <=> Dimethyl sulfide. S-Adenosyl-L-methionine + Methanethiol <=> S-Adenosyl-L-homocysteine + Dimethyl sulfide (R11546, EC 2.1.1.334). Catalysed by methanethiol S-methyltransferase: WCY31_07120.
Nitrogen <=> Ammonia. 16 ATP + Nitrogen + 8 Reduced ferredoxin + 8 H+ + 16 H2O <=> 16 Orthophosphate + 16 ADP + 8 Oxidized ferredoxin + 2 Ammonia + Hydrogen (R05185, EC 1.18.6.1). Catalysed by nitrogenase molybdenum-iron protein alpha chain: nifD; nitrogenase iron protein NifH: nifH.
D-Glucose 1-phosphate <=> UDP-glucose. UTP + D-Glucose 1-phosphate <=> Diphosphate + UDP-glucose (R00289, EC 2.7.7.9). Catalysed by UTP--glucose-1-phosphate uridylyltransferase: galU (WCY31_07855).
O-Phospho-L-serine <=> L-Serine. O-Phospho-L-serine + H2O <=> L-Serine + Orthophosphate (R00582, EC 3.1.3.3). Catalysed by phosphoserine phosphatase: serB (WCY31_03195).
Ethanol <=> Acetaldehyde. Ethanol + NADP+ <=> Acetaldehyde + NADPH + H+ (R00746, EC 1.1.1.2). Catalysed by alcohol dehydrogenase (NADP+): WCY31_02660.
D-Fructose 1-phosphate <=> Glycerone phosphate. D-Fructose 1-phosphate <=> Glycerone phosphate + D-Glyceraldehyde (R02568, EC 4.1.2.13). Catalysed by fructose-bisphosphate aldolase, class II: fbaA.
beta-D-Glucose <=> beta-D-Glucose 6-phosphate. ATP + beta-D-Glucose <=> ADP + beta-D-Glucose 6-phosphate (R01600, EC 2.7.1.2). Catalysed by glucokinase: glk (WCY31_03640).
alpha-D-Glucose <=> alpha-D-Glucose 6-phosphate. ATP + alpha-D-Glucose <=> ADP + alpha-D-Glucose 6-phosphate (R01786, EC 2.7.1.2). Catalysed by glucokinase: glk.
D-Glucose 1-phosphate <=> alpha-D-Glucose 6-phosphate (R00959, EC 5.4.2.2). Catalysed by phosphoglucomutase: pgm (WCY31_00160).
L-Homoserine <=> O-Phospho-L-homoserine. ATP + L-Homoserine <=> ADP + O-Phospho-L-homoserine (R01771, EC 2.7.1.39). Catalysed by homoserine kinase: thrB (WCY31_09525).
O-Phospho-L-homoserine <=> L-Threonine. O-Phospho-L-homoserine + H2O <=> L-Threonine + Orthophosphate (R01466, EC 4.2.3.1). Catalysed by threonine synthase: thrC (WCY31_07105).
N-Succinyl-LL-2,6-diaminoheptanedioate <=> LL-2,6-Diaminoheptanedioate. N-Succinyl-LL-2,6-diaminoheptanedioate + H2O <=> Succinate + LL-2,6-Diaminoheptanedioate (R02734, EC 3.5.1.18). Catalysed by succinyl-diaminopimelate desuccinylase: dapE (WCY31_03865).
LL-2,6-Diaminoheptanedioate <=> meso-2,6-Diaminoheptanedioate (R02735, EC 5.1.1.7). Catalysed by diaminopimelate epimerase: dapF (WCY31_01180).
meso-2,6-Diaminoheptanedioate <=> L-Lysine. meso-2,6-Diaminoheptanedioate <=> L-Lysine + CO2 (R00451, EC 4.1.1.20). Catalysed by diaminopimelate decarboxylase: lysA (WCY31_10790).
D-Allose 6-phosphate <=> D-Allulose 6-phosphate (R09030, EC 5.3.1.6). Catalysed by ribose 5-phosphate isomerase B: rpiB.
2,3,4,5-Tetrahydrodipicolinate <=> (2S,4S)-4-Hydroxy-2,3,4,5-tetrahydrodipicolinate. 2,3,4,5-Tetrahydrodipicolinate + NAD+ + H2O <=> (2S,4S)-4-Hydroxy-2,3,4,5-tetrahydrodipicolinate + NADH + H+ (R04198, EC 1.17.1.8). Catalysed by 4-hydroxy-tetrahydrodipicolinate reductase: dapB (WCY31_11565).
2,3,4,5-Tetrahydrodipicolinate <=> (2S,4S)-4-Hydroxy-2,3,4,5-tetrahydrodipicolinate. 2,3,4,5-Tetrahydrodipicolinate + NADP+ + H2O <=> (2S,4S)-4-Hydroxy-2,3,4,5-tetrahydrodipicolinate + NADPH + H+ (R04199, EC 1.17.1.8). Catalysed by 4-hydroxy-tetrahydrodipicolinate reductase: dapB.
Urea-1-carboxylate <=> CO2. Urea-1-carboxylate + H2O <=> 2 CO2 + 2 Ammonia (R00005, EC 3.5.1.54). Catalysed by allophanate hydrolase: atzF (WCY31_05960).
Phenylacetonitrile <=> Phenylacetic acid. Phenylacetonitrile + 2 H2O <=> Phenylacetic acid + Ammonia (R07855, EC 3.5.5.1). Catalysed by nitrilase: WCY31_10555.
Benzonitrile <=> Benzoate. Benzonitrile + 2 H2O <=> Benzoate + Ammonia (R05591, EC 3.5.5.1). Catalysed by nitrilase: WCY31_10555.
Carboxyguanidine <=> Urea-1-carboxylate. Carboxyguanidine + H2O <=> Urea-1-carboxylate + Ammonia (R13628, EC 3.5.1.140). Catalysed by carboxyguanidine deiminase: WCY31_05925.

Name of this pathway: Microbial metabolism in diverse environments - Sulfurimonas diazotrophicus
KEGG pathway sdiz01120
Class: Pathway map

## Modules complete in this genome
Pentose phosphate pathway, non-oxidative phase, fructose-6P => ribose-5P (M00007)
Entner-Doudoroff pathway, glucose-6P => glyceraldehyde-3P + pyruvate (M00008)
Reductive citrate cycle (Arnon-Buchanan cycle) (M00173)
Assimilatory sulfate reduction, sulfate => H2S (M00176)
Phosphate acetyltransferase-acetate kinase pathway, acetyl-CoA => acetate (M00579)
